One subsystem of iPSC_DA (opencobra/cobratoolbox), a genome-scale metabolic model of Homo sapiens: 22 reactions and 87 genes.

1. Inositol-1, 3, 4, 5, 6-Pentakisphosphate 2-Kinase
   Adenosine Triphosphate + Myo-Inositol 1,3,4,5,6-Pentakisphosphate -> Proton + Adenosine Diphosphate + Myo-Inositol Hexakisphosphate  (cytosol)

2. ATP:1D-Myo-Inositol-Hexakisphosphate 5-Phosphotransferase
   Adenosine Triphosphate + Myo-Inositol Hexakisphosphate -> Adenosine Diphosphate + 5-Diphosphoinositol Pentakisphosphate  (cytosol)
   Genes: IP6K2 or PPIP5K2 or IP6K3 or PPIP5K1 or IP6K1

3. ATP:1D-Myo-Inositol-5-Diphosphate-Pentakisphosphate Phosphotransferase
   Adenosine Triphosphate + 5-Diphosphoinositol Pentakisphosphate -> Adenosine Diphosphate + Diphosphoinositol Tetrakisphosphate  (cytosol)
   Genes: PPIP5K2 or PPIP5K1

4. Myo-Inositol-1-Phosphate Synthase, EC 5.5.1.4
   D-Glucose 6-Phosphate -> 1D-Myo-Inositol 1-Phosphate  (cytosol)
   Genes: ISYNA1

5. Diphosphoinositol-1, 3, 4, 6-Tetrakisphosphate Diphosphohydrolase, Nucleus
   Water + Diphosphoinositol Tetrakisphosphate -> Proton + Myo-Inositol 1,3,4,5,6-Pentakisphosphate + Orthophosphate  (nucleus)
   Genes: (IP6K3) or (IP6K2) or (IP6K1) or (IP6K2) or (IP6K2) or (IP6K1) or (IP6K2) or (IP6K2) or (IP6K2)

6. Phosphoinositide Phospholipase C
   Water + 1-Phosphatidyl-1D-Myo-Inositol -> Proton + 1D-Myo-Inositol 1-Phosphate + 1,2-Diacylglycerol-Ld-Pi-Pool  (cytosol)
   Genes: PLCB4 or PLCH1 or PLCD4 or PLCL1 or PLCG1 or PLCB2 or PLCE1 or PLCZ1 or PLCH2 or PLCB3 or PLCL2 or PLCD3 or PLCB1 or PLCD1 or PLCG2 or PLCXD2

7. Inositol-1, 3, 4, 5-Trisphosphate 5-Phosphatase
   Water + 1D-Myo-Inositol 1,3,4,5-Tetrakisphosphate -> Orthophosphate + 1D-Myo-Inositol 1,3,4-Trisphosphate  (cytosol)
   Genes: (INPP5D) or (SYNJ1) or (INPPL1) or (INPP5J) or (SYNJ1) or (INPP5J) or (INPP5B) or (INPP5E) or (INPP5A)

8. ATP:1D-Myo-Inositol-1, 3, 4-Trisphosphate 5-Phosphotransferase
   Adenosine Triphosphate + 1D-Myo-Inositol 1,3,4-Trisphosphate -> Proton + Adenosine Diphosphate + 1D-Myo-Inositol 1,3,4,5-Tetrakisphosphate  (cytosol)
   Genes: ITPK1

9. D-Myo-Inositol 1, 3, 4, 5-Tetrakisphosphate 3-Phosphohydrolase
   Water + 1D-Myo-Inositol 1,3,4,5-Tetrakisphosphate -> Orthophosphate + 1D-Myo-Inositol 1,4,5-Trisphosphate  (cytosol)
   Genes: MINPP1

10. Inositol-1, 4, 5-Trisphosphate 3-Kinase
   Adenosine Triphosphate + 1D-Myo-Inositol 1,4,5-Trisphosphate -> Proton + Adenosine Diphosphate + 1D-Myo-Inositol 1,3,4,5-Tetrakisphosphate  (cytosol)
   Genes: (ITPKA) or (ITPKC) or (ITPKB)

11. Inositol-1, 4-Bisphosphate 1-Phosphatase, EC 3.1.3.57
   Water + (1R,2R,3R,4R,5R,6S)-2,3,5,6-Tetrahydroxy-4-(Phosphonatooxy)Cyclohexyl Phosphate -> Orthophosphate + 1D-Myo-Inositol 4-Phosphate  (cytosol)
   Genes: INPP1

12. Myo-Inositol 4-Phosphatase, EC 3.1.3.25
   Water + 1D-Myo-Inositol 4-Phosphate -> Orthophosphate + Myo-Inositol  (cytosol)
   Genes: (IMPA1) or (IMPA2)

13. Phosphatidylinositol-3, 4, 5-Trisphosphate 3-Phosphatase
   Water + 1-Phosphatidyl-1D-Myo-Inositol 3,4,5-Trisphosphate -> Orthophosphate + Phosphatidylinositol 4,5-Bisphosphate  (cytosol)
   Genes: PTEN

14. Phosphatidylinositol-4, 5-Bisphosphate 4-Phosphatase
   Water + Phosphatidylinositol 4,5-Bisphosphate -> Orthophosphate + 1-Phosphatidyl-1D-Myo-Inositol 5-Phosphate  (cytosol)

15. Phosphatidylinositol-5-Phosphate 3-Kinase
   Adenosine Triphosphate + 1-Phosphatidyl-1D-Myo-Inositol 5-Phosphate -> Proton + Adenosine Diphosphate + 1-Phosphatidyl-1D-Myo-Inositol 3,5-Bisphosphate  (cytosol)
   Genes: (PIK3R1 and PIK3CB) or (PIK3R5 and PIK3CG) or (PIK3R1 and PIK3CA) or (PIK3CD and PIK3R1) or (PIK3C2B) or (PIK3C2A) or (PIK3CD and PIK3R2) or (PIK3R1 and PIK3CD) or (PIK3R2 and PIK3CB) or (PIK3CA and PIK3R1) or (PIK3C2G) or (PIK3CA and PIK3R3) or (PIK3CB and PIK3R1) or (HCST and PIK3CG) or (PIK3CB and PIK3R3) or (PIK3CD and PIK3R1) or (PIK3R2 and PIK3CA) or (PIK3C3) or (PIK3CD and PIK3R3) or (PIK3CB and PIK3R1) or (PIK3CA and PIK3R1)

16. HMR 6545
   Water + 1-Phosphatidyl-1D-Myo-Inositol 3,5-Bisphosphate -> Orthophosphate + 1-Phosphatidyl-1D-Myo-Inositol 3-Phosphate  (cytosol)
   Genes: MTMR7 or PHPT1 or MTMR1 or MTMR2 or MTMR8 or TNS2 or NT5DC3 or FIG4 or PLPPR5 or NT5C or SGPP1 or CTDSPL2 or PTPRQ or MTMR6 or DUSP11 or PTPDC1 or PLPP7 or SGPP2 or MTMR14 or INPPL1 or PMPCA or INPP5F or NT5M or PLPP6 or SACM1L or MDP1

17. Phosphatidylinositol 3-Phosphate 4-Kinase
   Adenosine Triphosphate + 1-Phosphatidyl-1D-Myo-Inositol 3-Phosphate -> Proton + Adenosine Diphosphate + 1-Phosphatidyl-1D-Myo-Inositol 3,4-Bisphosphate  (cytosol)
   Genes: (PI4K2A) or (PI4KA) or (PIP5K1A) or (PIP5K1C) or (PIP5K1B) or (PI4KB)

18. 1-Phosphatidyl-1D-Myo-Inositol-3, 4-Bisphosphate 4-Phosphohydrolase
   Water + 1-Phosphatidyl-1D-Myo-Inositol 3,4-Bisphosphate -> Orthophosphate + 1-Phosphatidyl-1D-Myo-Inositol 3-Phosphate  (cytosol)
   Genes: INPP4A or INPP4B

19. Phosphatidylinositol 3-Phosphate 5-Kinase
   Adenosine Triphosphate + 1-Phosphatidyl-1D-Myo-Inositol 3-Phosphate -> Proton + Adenosine Diphosphate + 1-Phosphatidyl-1D-Myo-Inositol 3,5-Bisphosphate  (cytosol)
   Genes: (PIP5K1A) or (PIP5K1C) or (PIP5K1B)

20. 1-Phosphatidylinositol-4-Phosphate 5-Kinase
   Adenosine Triphosphate + 1-Phosphatidyl-1D-Myo-Inositol 3,5-Bisphosphate -> Proton + Adenosine Diphosphate + 1-Phosphatidyl-1D-Myo-Inositol 3,4,5-Trisphosphate  (cytosol)
   Genes: PIP5K1B or PIP5K1A or PIP5KL1 or PIP5K1C

21. Phosphatidylinositol-4, 5-Bisphosphate 5-Phosphatase
   Water + Phosphatidylinositol 4,5-Bisphosphate -> Orthophosphate + 1-Phosphatidyl-1D-Myo-Inositol 4-Phosphate  (cytosol)
   Genes: (SYNJ1) or (INPP5E) or (OCRL) or (SYNJ2) or (SYNJ1) or (OCRL) or (INPP5B)

22. Phosphatidylinositol 4-Phosphate Phospholipase C
   Water + 1-Phosphatidyl-1D-Myo-Inositol 4-Phosphate -> Proton + Diglyceride + (1R,2R,3R,4R,5R,6S)-2,3,5,6-Tetrahydroxy-4-(Phosphonatooxy)Cyclohexyl Phosphate  (cytosol)
   Genes: (PLCB1) or (PLCE1) or (PLCH2) or (PLCD3) or (PLCZ1) or (PLCH1) or (PLCL1) or (PLCB3) or (PLCD1) or (PLCXD2) or (PLCB4) or (PLCB1) or (PLCG1) or (PLCG1) or (PLCG2) or (PLCB2) or (PLCB4) or (PLCD4)

Genes: INPP5D, SYNJ1, INPPL1, INPP5J, INPP5B, INPP5E, INPP5A, ITPKA, ITPKC, ITPKB, INPP1, ISYNA1, PTEN, PI4K2A, PI4KA, PIP5K1A, PIP5K1C, PIP5K1B, PI4KB, OCRL, SYNJ2, PLCB1, PLCE1, PLCH2, PLCD3, PLCZ1, PLCH1, PLCL1, PLCB3, PLCD1, PLCXD2, PLCB4, PLCG1, PLCG2, PLCB2, PLCD4, PIK3R1, PIK3CB, PIK3R5, PIK3CG, PIK3CA, PIK3CD, PIK3C2B, PIK3C2A, PIK3R2, PIK3C2G, PIK3R3, HCST, PIK3C3, IP6K3, IP6K2, IP6K1, IMPA1, IMPA2, PLCL2, MTMR7, PHPT1, MTMR1, MTMR2, MTMR8, TNS2, NT5DC3, FIG4, PLPPR5, NT5C, SGPP1, CTDSPL2, PTPRQ, MTMR6, DUSP11, PTPDC1, PLPP7, SGPP2, MTMR14, PMPCA, INPP5F, NT5M, PLPP6, SACM1L, MDP1, INPP4A, INPP4B, MINPP1, ITPK1, PIP5KL1, PPIP5K2, PPIP5K1

Subsystem: Inositol phosphate metabolism